Model Exported from COBRA Toolbox (segrelab/Prochlorococcus_Model): Citrate cycle (TCA cycle)
Organism: Prochlorococcus marinus subsp. pastoris str. CCMP1986
9 reactions and 10 genes.

reaction | equation | compartment | EC | gene rule | PMID
pyruvate:NAD+ 2-oxidoreductase | NAD+ + CoA + Pyruvate → NADH + CO2 + H+ + Acetyl_CoA | cytoplasm | - | COBRAProtein420 [PMM1229] and COBRAProtein433 [PMM1288] and COBRAProtein338 [PMM0930] and COBRAProtein157 [PMM0405] | -
acetyl-CoA:oxaloacetate C-acetyltransferase | H2O + Oxaloacetate + Acetyl_CoA → CoA + Citrate | cytoplasm | - | COBRAProtein58 [PMM0161] | -
citrate hydro-lyase (cis-aconitate-forming) | Citrate ⇌ H2O + cis-Aconitate | cytoplasm | - | COBRAProtein561 [PMM1700] | -
isocitrate hydro-lyase | H2O + cis-Aconitate ⇌ Isocitrate | cytoplasm | - | COBRAProtein561 [PMM1700] | -
Isocitrate:NADP+ oxidoreductase | NADP+ + Isocitrate → NADPH + H+ + Oxalosuccinate | cytoplasm | - | COBRAProtein518 [PMM1596] | -
oxalosuccinate carboxy-lyase (2-oxoglutarate-forming) | Oxalosuccinate → CO2 + 2-Oxoglutarate | cytoplasm | - | COBRAProtein518 [PMM1596] | -
(S)-malate hydro-lyase | H2O + Fumarate ⇌ (S)-Malate | cytoplasm | - | COBRAProtein483 [PMM1466] | -
malate dehydrogenase | NAD+ + (S)-Malate ⇌ NADH + Oxaloacetate + H+ | cytoplasm | - | COBRAProtein362 [PMM1023] | -
(S)-malate:quinone oxidoreductase | (S)-Malate + Plastoquinone ⇌ Oxaloacetate + Plastoquinol | cytoplasm | - | COBRAProtein163 [PMM0419] | -

Genes: COBRAProtein420, COBRAProtein433, COBRAProtein338, COBRAProtein157, COBRAProtein518, COBRAProtein362, COBRAProtein58, COBRAProtein163, COBRAProtein483, COBRAProtein561